Folate biosynthesis in an organism or community that the file does not name
Subsystem of SRR9219854.asm1 (Gibbons-Lab/2021_microbiome_course_data), a genome-scale metabolic model of an organism or community that the file does not name. It holds 5 reactions and 5 genes.
The model file names no subsystems; reactions are grouped by the subsystem or pathway that their identifiers have in BiGG, VMH, KEGG or MetaCyc, so a group may be only a fragment of its pathway.

reaction | equation | compartment | EC | gene rule | PMID
Dihydrofolate:NAD+ oxidoreductase | Folate + H+ + Nicotinamide adenine dinucleotide - reduced -> 7,8-Dihydrofolate + Nicotinamide adenine dinucleotide | cytosol | 1.5.1.3 | k141_157_115 or k141_252_28 | -
Dihydroneopterin aldolase | Dihydroneopterin -> 2 Amino 4 hydroxy 6 hydroxymethyl 7 8 dihydropteridine + Glycolaldehyde | cytosol | - | k141_157_205 or k141_54_19 | -
Dihydropteroate synthase | 2 Amino 4 hydroxy 6 hydroxymethyl 7 8 dihydropteridine + 4-Aminobenzoate -> Dihydropteroate + H2O | cytosol | - | k141_109_105 | -
5,6,7,8-Tetrahydrofolate:NAD+ oxidoreductase | Folate + 2 H+ + 2 Nicotinamide adenine dinucleotide - reduced -> 2 Nicotinamide adenine dinucleotide + 5,6,7,8-Tetrahydrofolate | cytosol | 1.5.1.3 | k141_157_115 or k141_252_28 | -
5,6,7,8-Tetrahydrofolate:NADP+ oxidoreductase | Folate + 2 H+ + 2 Nicotinamide adenine dinucleotide phosphate - reduced -> 2 Nicotinamide adenine dinucleotide phosphate + 5,6,7,8-Tetrahydrofolate | cytosol | 1.5.1.3 | k141_157_115 or k141_252_28 | -